De Novo Triacylglycerol Biosynthesis TG(20:3(8Z,11Z,14Z)/20:4(5Z,8Z,11Z,14Z)/22:2(13Z,16Z)) (SMP0076714, PW077730)

Organism: Bos taurus
Category: Metabolic

Description
A triglyceride (TG, triacylglycerol, TAG, or triacylglyceride) is an ester derived from glycerol and three fatty acids. Triglycerides are the main constituents of body fat in humans and other animals, as well as vegetable fat. They are also present in the blood to enable the bidirectional transference of adipose fat and blood glucose from the liver, and are a major component of human skin oils (Wikipedia). De novo biosynthesis of triglycerides is also known as the phosphatidic acid pathway, and it is mainly associated with the liver and adipose tissue. All membrane-localized enzymes are coloured dark green in the image. First, dihydroxyacetone phosphate (or glycerone phosphate) from glycolysis is used by the cytosolic enzyme glycerol-3-phosphate dehydrogenase [NAD(+)] to synthesize sn-glycerol 3-phosphate. Second, the mitochondrial outer membrane enzyme glycerol-3-phosphate acyltransferase esterifies an acyl-group to the sn-1 position of sn-glycerol 3-phosphate to form 1-acyl-sn-glycerol 3-phosphate (lysophosphatidic acid or LPA). The next three steps are localized to the endoplasmic reticulum membrane. The enzyme 1-acyl-sn-glycerol-3-phosphate acyltransferase converts LPA into phosphatidic acid (1,2-diacyl-sn-glycerol 3-phosphate) by esterifying an acyl-group to the sn-2 position of the glycerol backbone. Next, magnesium-dependent phosphatidate phosphatase catalyzes the conversion of phosphatidic acid into diacylglycerol. Last, the enzyme diacylglycerol O-acyltransferase synthesizes triacylglycerol from diacylglycerol and a fatty acyl-CoA.

Proteins
Glycerol-3-phosphate dehydrogenase [NAD(+)], cytoplasmic (GPD1, Q5EA88); Dihydroxyacetone phosphate acyltransferase (GNPAT, A4IF87); Lipin 1 (LPIN1, E1BPE8); Diacylglycerol O-acyltransferase 1 (DGAT1, Q8MK44); 1-acyl-sn-glycerol-3-phosphate acyltransferase alpha (AGPAT1, Q95JH2)

Metabolites
Arachidonyl-CoA; Coenzyme A; DG(20:3(8Z,11Z,14Z)/20:4(5Z,8Z,11Z,14Z)/0:0); Dihomo-gamma-Linolenoyl-CoA; Dihydroxyacetone phosphate; Docosadienoyl-CoA; Glycerol 3-phosphate; Hydrogen Ion; LPA(20:3(8Z,11Z,14Z)/0:0); NAD; NADH; PA(20:3(8Z,11Z,14Z)/20:4(5Z,8Z,11Z,14Z)); Phosphate; TG(20:3(8Z,11Z,14Z)/20:4(5Z,8Z,11Z,14Z)/22:2(13Z,16Z)); Water

Reactions and transport
1. NADH + Dihydroxyacetone phosphate + Hydrogen Ion => NAD + Glycerol 3-phosphate; enzyme: Glycerol-3-phosphate dehydrogenase [NAD(+)], cytoplasmic (GPD1)
2. Dihomo-gamma-Linolenoyl-CoA + Glycerol 3-phosphate => Coenzyme A + LPA(20:3(8Z,11Z,14Z)/0:0); enzyme: Dihydroxyacetone phosphate acyltransferase (GNPAT)
3. Transport: LPA(20:3(8Z,11Z,14Z)/0:0) [Mitochondrial Outer Membrane] => LPA(20:3(8Z,11Z,14Z)/0:0) [Endoplasmic Reticulum Membrane]
4. Arachidonyl-CoA + LPA(20:3(8Z,11Z,14Z)/0:0) => Coenzyme A + PA(20:3(8Z,11Z,14Z)/20:4(5Z,8Z,11Z,14Z)); enzyme: 1-acyl-sn-glycerol-3-phosphate acyltransferase alpha (AGPAT1)
5. PA(20:3(8Z,11Z,14Z)/20:4(5Z,8Z,11Z,14Z)) + Water => DG(20:3(8Z,11Z,14Z)/20:4(5Z,8Z,11Z,14Z)/0:0) + Phosphate; enzyme: Lipin 1 (LPIN1)
6. DG(20:3(8Z,11Z,14Z)/20:4(5Z,8Z,11Z,14Z)/0:0) + Docosadienoyl-CoA => Coenzyme A + TG(20:3(8Z,11Z,14Z)/20:4(5Z,8Z,11Z,14Z)/22:2(13Z,16Z)); enzyme: Diacylglycerol O-acyltransferase 1 (DGAT1)

Linked pathways
Glycolysis via Dihydroxyacetone phosphate